Pathway: Chlorocyclohexane and chlorobenzene degradation - Burkholderia sp. JP2-270
KEGG pathway burk00361
Organism: Burkholderia sp. JP2-270 (Prokaryotes > Bacteria > Betaproteobacteria > Burkholderia)
Derived from the reference map by orthology, which does not show that the pathway is active here.
Class: Metabolism > Xenobiotics biodegradation and metabolism

Reactions:
* 2-Chloromaleylacetate => 2-Maleylacetate. 2-Chloromaleylacetate + NADH <=> 2-Maleylacetate + NAD+ + Cl- (R05355, EC 1.3.1.32). Catalysed by maleylacetate reductase: DM992_27840.
* Benzene-1,2,4-triol => 2-Maleylacetate. Benzene-1,2,4-triol + Oxygen <=> 2-Maleylacetate (R03891, EC 1.13.11.37). Catalysed by hydroxyquinol 1,2-dioxygenase: DM992_27845.
* 2,5-Dichloro-carboxymethylenebut-2-en-4-olide => 2,5-Dichloro-4-oxohex-2-enedioate. 2,5-Dichloro-carboxymethylenebut-2-en-4-olide + H2O <=> 2,5-Dichloro-4-oxohex-2-enedioate (R06835, EC 3.1.1.45). Catalysed by carboxymethylenebutenolidase: DM992_30170, DM992_33700, DM992_35190, DM992_02895.
* 2,5-Dichloro-4-oxohex-2-enedioate => 2-Chloro-3-oxoadipate. 2,5-Dichloro-4-oxohex-2-enedioate + 2 NADH + 2 H+ <=> 2-Chloro-3-oxoadipate + Hydrochloric acid + 2 NAD+ (R06848, EC 1.3.1.32). Catalysed by maleylacetate reductase: DM992_27840.
* Chloroacetic acid => Glycolate. Chloroacetic acid + H2O <=> Glycolate + Hydrochloric acid (R05287, EC 3.8.1.2, 3.8.1.3). Catalysed by 2-haloacid dehalogenase: DM992_10110, DM992_20050, DM992_01480, DM992_34165; haloacetate dehalogenase: DM992_05025, DM992_38450.
* cis-2-Chloro-4-carboxymethylenebut-2-en-1,4-olide => 2-Chloromaleylacetate. cis-2-Chloro-4-carboxymethylenebut-2-en-1,4-olide + H2O <=> 2-Chloromaleylacetate (R05511, EC 3.1.1.45). Catalysed by carboxymethylenebutenolidase: DM992_30170, DM992_33700, DM992_35190, DM992_02895.
* trans-4-Carboxymethylenebut-2-en-4-olide => 2-Maleylacetate. trans-4-Carboxymethylenebut-2-en-4-olide + H2O <=> 2-Maleylacetate (R06838, EC 3.1.1.45). Catalysed by carboxymethylenebutenolidase: DM992_30170, DM992_33700, DM992_35190, DM992_02895.
* 4-Chlorocatechol => 3-Chloro-cis,cis-muconate. 4-Chlorocatechol + Oxygen <=> 3-Chloro-cis,cis-muconate (R04258, EC 1.13.11.1). Catalysed by catechol 1,2-dioxygenase: catA (DM992_29650), catA (DM992_37890).
* cis-4-Carboxymethylenebut-2-en-4-olide => 2-Maleylacetate. cis-4-Carboxymethylenebut-2-en-4-olide + H2O <=> 2-Maleylacetate (R03893, EC 3.1.1.45). Catalysed by carboxymethylenebutenolidase: DM992_30170, DM992_33700, DM992_35190, DM992_02895.
* 3-Chloro-cis,cis-muconate => Protoanemonin. 3-Chloro-cis,cis-muconate <=> Protoanemonin + Hydrochloric acid + CO2 (R05390, EC 5.5.1.1). Catalysed by muconate cycloisomerase: DM992_29655, DM992_37885.
* Protoanemonin => cis-Acetylacrylate. Protoanemonin + H2O <=> cis-Acetylacrylate (R05510, EC 3.1.1.45). Catalysed by carboxymethylenebutenolidase: DM992_30170, DM992_33700, DM992_35190, DM992_02895.
* 4-Chlorocatechol => 5-Chloro-2-hydroxymuconic semialdehyde. 4-Chlorocatechol + Oxygen <=> 5-Chloro-2-hydroxymuconic semialdehyde (R05406, EC 1.13.11.2). Catalysed by catechol 2,3-dioxygenase: DM992_34335.
* Tetrachlorocatechol => Tetrachloro-cis,cis-muconate. Tetrachlorocatechol + Oxygen <=> Tetrachloro-cis,cis-muconate (R09134, EC 1.13.11.1). Catalysed by catechol 1,2-dioxygenase: catA.
* 2,3,5-Trichlorodienelactone => 2,3,5-Trichloromaleylacetate. 2,3,5-Trichlorodienelactone + H2O <=> 2,3,5-Trichloromaleylacetate (R09136, EC 3.1.1.45). Catalysed by carboxymethylenebutenolidase: DM992_30170, DM992_33700, DM992_35190, DM992_02895.
* 2,3,5-Trichloromaleylacetate => 2,4-Dichloro-3-oxoadipate. 2,3,5-Trichloromaleylacetate + 2 NADH + 2 H+ <=> 2,4-Dichloro-3-oxoadipate + 2 NAD+ + Hydrochloric acid (R09137, EC 1.3.1.32). Catalysed by maleylacetate reductase: DM992_27840.
* 2,3,5-Trichloromaleylacetate => 2,4-Dichloro-3-oxoadipate. 2,3,5-Trichloromaleylacetate + 2 NADPH + 2 H+ <=> 2,4-Dichloro-3-oxoadipate + 2 NADP+ + Hydrochloric acid (R09138, EC 1.3.1.32). Catalysed by maleylacetate reductase: DM992_27840.
